Exchange and demand reactions in Achromobacter xylosoxidans
Subsystem of Achromobacter xylosoxidans GCA_900009115.1 (cristalzucsd/Achromobacter_xylosoxidans), a genome-scale metabolic model of Achromobacter xylosoxidans. It holds 356 reactions.

Boundary reactions, extracellular, both ways: Phosphate; CO2; Iron (Fe3+); H+; Manganese; Succinate; Fe2+; Zinc; Magnesium; Calcium; Nickel; Copper; Selenate; Co2+; H2O; Molybdate; Sulfate; Ammonium; Potassium; Sodium; Chloride; O2; Tungstate; Selenite.
Boundary reactions, extracellular, leaves the system: L-Methionine; L-Methionine Sulfoxide; N-Acetyl-D-glucosamine; Cellobiose; L-Carnitine; Hypoxanthine; L-Isoleucine; Choline; L-Lactate; L-Leucine; D-Gluconate; Nitrate; Ornithine; L-Glutamine; L-Proline; Glycerol; D-Mannose; Adenine; 4-Aminobutanoate; Acetate; 2-Oxoglutarate; L-Alanine; L-Arginine; L-Aspartate; Pyruvate; Thymidine; D-Ribose; L-Tyrosine; Cytidine; Deoxycytidine; Fumarate; D-Sorbitol; L-Glutamate; Guanine; Biotin; Putrescine; Spermidine; Thymine; Xanthosine; D-Glucose; Allantoin; Uracil; L-Valine; Xanthine; Deoxyguanosine; L-Arabinose; D-Fructose; D-Galactose; D-Xylose; Deoxyuridine; Formate; Glycine; Hydrogen; L-Lysine; L-Serine; Thiamin; L-Tryptophan; Deoxyinosine; FMN; Oxidized glutathione; Trimethylamine N-oxide; Acetaldehyde; Melibiose; Sucrose; Trehalose; Hexadecenoate (n-C16:1); D-Lactate; Tetradecenoate (n-C14:1); Hydrogen sulfide; Reduced glutathione; Meso-2,6-Diaminoheptanedioate; N-Acetylneuraminate; AMP; Dihydroxyacetone; L-Fucose; D-Methionine; L-tartrate; Taurine; Maltopentaose; D-Glyceraldehyde; D-Glucuronate; NMN; Urea; D-Fructose 6-phosphate; L-Rhamnose; Tetradecanoate (n-C14:0); Glycolate; D-Glucose 6-phosphate; 2-Dehydro-3-deoxy-D-gluconate; S-Methyl-L-methionine; D-Galactarate; L-Idonate; Indole; 3-hydroxycinnamic acid; Acetoacetate; N-Acetyl-D-mannosamine; D-Galacturonate; Adenosine; Inosine; Glycerol 3-phosphate; Butyrate (n-C4:0); Lactose; Octadecanoate (n-C18:0); Cob(I)alamin; Nicotinate; Deoxyadenosine; D-Serine; D-Glucosamine 6-phosphate; 1,5-Diaminopentane; Octadecenoate (n-C18:1); Cyanate; D-Galactonate; Glycine betaine; Sulfite; L-Ascorbate; Beta-Alanine; Agmatine; Myo-Inositol hexakisphosphate; Phosphonate; Hexanoate (n-C6:0); L-Lyxose; N-Acetylmuramate; Decanoate (n-C10:0); D-Allose; Octanoate (n-C8:0); Gamma-butyrobetaine; L-Xylulose; GDP; GTP; Trimethylamine; D-Fructuronate; Maltotriose; Cobinamide; Aerobactin; Coprogen; Methane; Adenosylcobalamin; Propionate (n-C3:0); Nitric oxide; Flavin adenine dinucleotide oxidized; Methanol; Fe(III)dicitrate; Fe(III)hydroxamate; Ferrichrome; Fe-enterobactin; Generic ferrioxamine-Fe-III; 3 AMP; Guanosine 3 phosphate; 3 UMP; (R)-Glycerate.
Boundary reactions, extracellular, leaves the system: (enterobacterial common antigen)x4 core oligosaccharide lipid A; D-Malate; Mercury charged 2; Protoheme; Methanesulfonate; 2',3'-Cyclic AMP; 2',3'-Cyclic GMP; 2',3'-Cyclic UMP; Sulfoacetate; Butanesulfonate; Ethanesulfonate; Tyramine; IMP; Fe(III)hydoxamate, unloaded; 2,3-diaminopropionate; Cadmium; Enterochelin; Ferrichrome minus Fe(III); Cys Gly; N,N'-diacetylchitobiose; GMP; Hydrogen peroxide; UMP; Pyridoxamine; Fructoselysine; Phosphoethanolamine KDO(2)-lipid (A); Hepta-acylated core oligosaccharide lipid A (E. coli); Ethanolamine; Hexadecanoate (n-C16:0); D-Glucarate; D-Alanine; D-Mannitol; Maltose; (R)-Pantothenate; L-Asparagine; Citrate; L-Malate; D-Glucosamine; Myo-Inositol; L-Phenylalanine; L-Threonine; Uridine; Dodecanoate (n-C12:0); Alpha-D-Ribose 5-phosphate; Glycerol 2-phosphate; Hepta-acylated KDO(2)-lipid (A); CMP; Maltohexaose; Cytosine; Ethanol; Sn-Glycero-3-phosphoethanolamine; Phenylacetaldehyde; L-Histidine; Dimethyl sulfoxide; (S)-Propane-1,2-diol; Phenylpropanoate; N-Acetyl-D-glucosamine 1-phosphate; Galactitol; D-Glucuronate 1-phosphate; L-Threonine O-3-phosphate; Formaldehyde; Pyridoxine; N-Acetyl-D-galactosamine; Sulfur dioxide; Dimethyl sulfide; N-Acetyl-D-galactosamine 1-phosphate; Hydrogen cyanide; Phosphotyrosine; UDP-N-acetyl-D-glucosamine; UDP-N-acetyl-D-galactosamine; UDPglucose; UDPgalactose; UDP-D-glucuronate; 1,4-alpha-D-glucan; O-Phospho-L-serine; Xanthosine 5'-phosphate; DAMP; DIMP C10H12N4O7P; Isethionic acid; Arsenite; Thiocyanate; Ferric 2,3-dihydroxybenzoylserine; Ferroxamine minus Fe(3); Sn-Glycero-3-phosphocholine; Glycerophosphoglycerol; Sn-Glycero-3-phospho-1-inositol; Glycerophosphoserine; Phenethylamine; 3,4-Dihydroxyphenylacetaldehyde; L-Cysteine; Guanosine; Orotate; 2(alpha-D-Mannosyl)-D-glycerate; L-methionine-R-sulfoxide; DGMP; 4-Hydroxyphenylacetaldehyde; 3-(3-hydroxy-phenyl)propionate; D-Mannose 6-phosphate; Thiosulfate; Nitrous oxide; Maltotetraose; D-Alanyl-D-alanine; DTMP; Lipoate; Pyridoxal; D-Glucose 1-phosphate; L-Prolinylglycine; Beta D-Galactose; DUMP; (R)-Propane-1,2-diol; Superoxide anion; Alpha-D-Galactose 1-phosphate; DCMP; 2',3'-Cyclic CMP; 3 CMP; Urate; Shikimate; Coprogen unloaded (no Fe(III)); Silver; D-Cysteine; O-Acetyl-L-serine; Cu+; Aerobactin minus Fe3; Dopamine; D-tartrate; L-Galactonate; L-Homoserine; D-Carnitine; L-alanine-D-glutamate-meso-2,6-diaminoheptanedioate-D-alanine; 5-Dehydro-D-gluconate; L-alanine-D-glutamate-meso-2,6-diaminoheptanedioate; Psicoselysine; N-Acetyl-D-glucosamine(anhydrous)N-Acetylmuramic acid; Propanal; L-alanine-D-glutamate; 5-Methylthio-D-ribose; L-alanine-L-glutamate; Tetracycline; Minocycline; Arbutin; D-Xylonate; (2R,4S)-2-methyl-2,3,3,4-tetrahydroxytetrahydrofuran; Doxorubicin; 2,3-Dihydroxypropane-1-sulfonate; Cesium ion; Fusidic acid; Methylphosphonic acid; Chloramphenicol; Novobiocin; 2 Deoxy D glucose.
Boundary reactions, extracellular, leaves the system: Sulphoquinovose; 4-aminobenzoyl-glutamate; Rifampin; 1-O-methyl-Beta-D-glucuronate; Quinate; 3-Hydroxypropanoate; 2-Oxobutanoate; Glyoxylate; Glycogen; Gamma-glutamyl-gamma aminobutyric acid; 4-Hydroxybenzoate; Oxalate; N-Acetyl-L-glutamate; D-Glutamate; L-Citrulline; Hydroxylamine; Gly asp L; Gly glu L; L alanylglycine; Gly pro L; Ala L asp L; Ala Gln; Ala L glu L; Ala His; Ala Leu; Ala L Thr L; Gly asn L; Gly Gln; Gly Met; Met L ala L.
Boundary reactions, cytoplasm, leaves the system: Uracil.
Boundary reactions, extracellular, closed by default: Nitrite.